# Carbon metabolism - Coturnix japonica (Japanese quail)
KEGG pathway cjo01200
Organism: Coturnix japonica (Japanese quail) (Eukaryotes > Animals > Birds > Galliformes)
Genes are placed on KEGG's reference pathway by orthology. The organism may not use every step.
Class: Pathway map

[Glycolysis (Embden-Meyerhof pathway), glucose => pyruvate (module M00001, complete in this genome)]
1) alpha-D-Glucose => alpha-D-Glucose 6-phosphate. ATP + alpha-D-Glucose <=> ADP + alpha-D-Glucose 6-phosphate (R01786, EC 2.7.1.1, 2.7.1.2). Catalysed by hexokinase: HK1 (107315732), 107315745, HK3 (107320403), 107323647; glucokinase: GCK (107323664). Alternatively: alpha-D-Glucose + ADP <=> alpha-D-Glucose 6-phosphate + AMP (R09085, EC 2.7.1.147). Catalysed by ADP-dependent glucokinase: ADPGK (107318502).
2) alpha-D-Glucose 6-phosphate <=> D-Fructose 6-phosphate (R13199, EC 5.3.1.9). Catalysed by glucose-6-phosphate isomerase: GPI (107319333).
3) D-Fructose 6-phosphate => D-Fructose 1,6-bisphosphate. ATP + D-Fructose 6-phosphate <=> ADP + D-Fructose 1,6-bisphosphate (R00756, EC 2.7.1.11). Catalysed by 6-phosphofructokinase 1: PFKM (107306951), PFKP (107308908), PFKL (107317905).
4) D-Fructose 1,6-bisphosphate <=> Glycerone phosphate + D-Glyceraldehyde 3-phosphate (R01068, EC 4.1.2.13). Catalysed by fructose-bisphosphate aldolase, class I: ALDOB (107306557), 107307251, ALDOC (107322670).
5) Glycerone phosphate <=> D-Glyceraldehyde 3-phosphate. D-Glyceraldehyde 3-phosphate <=> Glycerone phosphate (R01015, EC 5.3.1.1). Catalysed by triosephosphate isomerase (TIM): TPI1 (107318664).
6) D-Glyceraldehyde 3-phosphate <=> 3-Phospho-D-glyceroyl phosphate. D-Glyceraldehyde 3-phosphate + Orthophosphate + NAD+ <=> 3-Phospho-D-glyceroyl phosphate + NADH + H+ (R01061, EC 1.2.1.12). Catalysed by glyceraldehyde 3-phosphate dehydrogenase (phosphorylating): GAPDH (107318960).
7) 3-Phospho-D-glyceroyl phosphate <=> 3-Phospho-D-glycerate. ATP + 3-Phospho-D-glycerate <=> ADP + 3-Phospho-D-glyceroyl phosphate (R01512, EC 2.7.2.3). Catalysed by phosphoglycerate kinase: PGK1 (107312766).
8) 3-Phospho-D-glycerate <=> 2-Phospho-D-glycerate. 2-Phospho-D-glycerate <=> 3-Phospho-D-glycerate (R01518, EC 5.4.2.11). Catalysed by 2,3-bisphosphoglycerate-dependent phosphoglycerate mutase: PGAM1 (107316000).
9) 2-Phospho-D-glycerate <=> Phosphoenolpyruvate. 2-Phospho-D-glycerate <=> Phosphoenolpyruvate + H2O (R00658, EC 4.2.1.11). Catalysed by enolase 1/2/3: 107307566, ENO2 (107318639), ENO1 (107323531); enolase 4: ENO4 (107316193).
10) Phosphoenolpyruvate => Pyruvate. ATP + Pyruvate <=> ADP + Phosphoenolpyruvate (R00200, EC 2.7.1.40). Catalysed by pyruvate kinase: PKM (107318499).

[Pentose phosphate pathway (Pentose phosphate cycle) (module M00004, complete in this genome)]
1) beta-D-Glucose 6-phosphate => D-Glucono-1,5-lactone 6-phosphate. beta-D-Glucose 6-phosphate + NADP+ <=> D-Glucono-1,5-lactone 6-phosphate + NADPH + H+ (R02736, EC 1.1.1.363, 1.1.1.49). Catalysed by hexose-6-phosphate dehydrogenase: H6PD (107323555).
2) D-Glucono-1,5-lactone 6-phosphate => 6-Phospho-D-gluconate. D-Glucono-1,5-lactone 6-phosphate + H2O <=> 6-Phospho-D-gluconate (R02035, EC 3.1.1.31). Catalysed by 6-phosphogluconolactonase: PGLS (107307017); hexose-6-phosphate dehydrogenase: H6PD.
3) 6-Phospho-D-gluconate => D-Ribulose 5-phosphate. 6-Phospho-D-gluconate + NADP+ <=> D-Ribulose 5-phosphate + CO2 + NADPH + H+ (R01528, EC 1.1.1.44). Catalysed by 6-phosphogluconate dehydrogenase: PGD (107323383). Alternatively: 6-Phospho-D-gluconate + NAD+ <=> D-Ribulose 5-phosphate + CO2 + NADH + H+ (R10221, EC 1.1.1.343). Catalysed by 6-phosphogluconate dehydrogenase: PGD.
4) D-Ribulose 5-phosphate <=> D-Xylulose 5-phosphate (R01529, EC 5.1.3.1). Catalysed by ribulose-phosphate 3-epimerase: RPE (107316459).
5) From the product of step 3: D-Ribulose 5-phosphate <=> D-Ribose 5-phosphate. D-Ribose 5-phosphate <=> D-Ribulose 5-phosphate (R01056, EC 5.3.1.6). Catalysed by ribose 5-phosphate isomerase A: RPIA (107314024).
6) D-Ribose 5-phosphate + D-Xylulose 5-phosphate <=> Sedoheptulose 7-phosphate + D-Glyceraldehyde 3-phosphate. Sedoheptulose 7-phosphate + D-Glyceraldehyde 3-phosphate <=> D-Ribose 5-phosphate + D-Xylulose 5-phosphate (R01641, EC 2.2.1.1). Catalysed by transketolase: TKT (107319928).
7) Sedoheptulose 7-phosphate + D-Glyceraldehyde 3-phosphate <=> D-Erythrose 4-phosphate + D-Fructose 6-phosphate (R08575, EC 2.2.1.2). Catalysed by transaldolase: TALDO1 (107314164).
8) D-Erythrose 4-phosphate + D-Xylulose 5-phosphate <=> D-Fructose 6-phosphate + D-Glyceraldehyde 3-phosphate. D-Fructose 6-phosphate + D-Glyceraldehyde 3-phosphate <=> D-Erythrose 4-phosphate + D-Xylulose 5-phosphate (R01067, EC 2.2.1.1). Catalysed by transketolase: TKT.
9) D-Fructose 6-phosphate <=> alpha-D-Glucose 6-phosphate. Reaction R13199 (GPI), as in step 2 of module M00001.
10) alpha-D-Glucose 6-phosphate <=> beta-D-Glucose 6-phosphate (R02739, EC 5.3.1.9). Catalysed by glucose-6-phosphate isomerase: GPI.

[Citrate cycle (TCA cycle, Krebs cycle) (module M00009, complete in this genome)]
1) Acetyl-CoA + Oxaloacetate <=> Citrate. Citrate + CoA <=> Acetyl-CoA + H2O + Oxaloacetate (R00351, EC 2.3.3.1). Catalysed by citrate synthase: CS (107325848).
2) Citrate => Isocitrate. Citrate <=> cis-Aconitate + H2O (R01325, EC 4.2.1.3). Catalysed by aconitate hydratase: ACO1 (107306675), ACO2 (107313127). Then: Isocitrate <=> cis-Aconitate + H2O (R01900, EC 4.2.1.3). Catalysed by aconitate hydratase: ACO1, ACO2. Alternatively: Citrate <=> Isocitrate (R01324, EC 4.2.1.3). Catalysed by aconitate hydratase: ACO1, ACO2.
3) Isocitrate => 2-Oxoglutarate. Isocitrate + NADP+ <=> Oxalosuccinate + NADPH + H+ (R01899, EC 1.1.1.42). Catalysed by isocitrate dehydrogenase: IDH1 (107316594), IDH2 (107318955). Then: Oxalosuccinate <=> 2-Oxoglutarate + CO2 (R00268, EC 1.1.1.42). Catalysed by isocitrate dehydrogenase: IDH1, IDH2. Alternatively: Isocitrate + NADP+ <=> 2-Oxoglutarate + CO2 + NADPH + H+ (R00267, EC 1.1.1.42). Catalysed by isocitrate dehydrogenase: IDH1, IDH2. Alternatively: Isocitrate + NAD+ <=> 2-Oxoglutarate + CO2 + NADH + H+ (R00709, EC 1.1.1.41). Catalysed by isocitrate dehydrogenase (NAD+): IDH3B (107306828), IDH3G (107307385), IDH3A (107318544).
4) 2-Oxoglutarate + Enzyme N6-(lipoyl)lysine => [Dihydrolipoyllysine-residue succinyltransferase] S-succinyldihydrolipoyllysine. 2-Oxoglutarate + Thiamin diphosphate <=> 3-Carboxy-1-hydroxypropyl-ThPP + CO2 (R00621, EC 1.2.4.2). Catalysed by 2-oxoglutarate dehydrogenase E1 component: OGDHL (107315569), OGDH (107323634). Then: 3-Carboxy-1-hydroxypropyl-ThPP + Enzyme N6-(lipoyl)lysine <=> [Dihydrolipoyllysine-residue succinyltransferase] S-succinyldihydrolipoyllysine + Thiamin diphosphate (R03316, EC 1.2.4.2). Catalysed by 2-oxoglutarate dehydrogenase E1 component: OGDHL, OGDH. Alternatively: 2-Oxoglutarate + Enzyme N6-(lipoyl)lysine <=> [Dihydrolipoyllysine-residue succinyltransferase] S-succinyldihydrolipoyllysine + CO2 (R01700, EC 1.2.4.2). Catalysed by 2-oxoglutarate dehydrogenase E1 component: OGDHL, OGDH.
5) [Dihydrolipoyllysine-residue succinyltransferase] S-succinyldihydrolipoyllysine => Succinyl-CoA + Enzyme N6-(dihydrolipoyl)lysine. Succinyl-CoA + Enzyme N6-(dihydrolipoyl)lysine <=> CoA + [Dihydrolipoyllysine-residue succinyltransferase] S-succinyldihydrolipoyllysine (R02570, EC 2.3.1.61). Catalysed by 2-oxoglutarate dehydrogenase E2 component (dihydrolipoamide succinyltransferase): DLST (107315097).
6) Enzyme N6-(dihydrolipoyl)lysine => Enzyme N6-(lipoyl)lysine. Enzyme N6-(dihydrolipoyl)lysine + NAD+ <=> Enzyme N6-(lipoyl)lysine + NADH + H+ (R07618, EC 1.8.1.4). Catalysed by dihydrolipoyl dehydrogenase: DLD (107307966).
7) Succinyl-CoA <=> Succinate. GTP + Succinate + CoA <=> GDP + Orthophosphate + Succinyl-CoA (R00432, EC 6.2.1.4). Catalysed by succinyl-CoA synthetase alpha subunit: SUCLG1 (107313995); succinyl-CoA synthetase beta subunit: SUCLA2 (107308146), SUCLG2 (107319958). Alternatively: ITP + Succinate + CoA <=> IDP + Orthophosphate + Succinyl-CoA (R00727, EC 6.2.1.4). Catalysed by succinyl-CoA synthetase alpha subunit: SUCLG1; succinyl-CoA synthetase beta subunit: SUCLA2, SUCLG2.
8) Succinate <=> Fumarate. Quinone + Succinate <=> Hydroquinone + Fumarate (R02164, EC 1.3.5.1). Catalysed by succinate dehydrogenase (ubiquinone) flavoprotein subunit: SDHA (107309446); succinate dehydrogenase (ubiquinone) iron-sulfur subunit: SDHB (107323469); succinate dehydrogenase (ubiquinone) cytochrome b560 subunit: SDHC (107307598); succinate dehydrogenase (ubiquinone) membrane anchor subunit: SDHD (107324125).
9) Fumarate <=> (S)-Malate. (S)-Malate <=> Fumarate + H2O (R01082, EC 4.2.1.2). Catalysed by fumarate hydratase, class II: FH (107309456).
10) (S)-Malate <=> Oxaloacetate. (S)-Malate + NAD+ <=> Oxaloacetate + NADH + H+ (R00342, EC 1.1.1.37). Catalysed by malate dehydrogenase: MDH1 (107310702); malate dehydrogenase: MDH2 (107322573).

[Glycine cleavage system (module M00621, complete in this genome)]
1) Glycine + Lipoylprotein <=> [Protein]-S8-aminomethyldihydrolipoyllysine + CO2 (R03425, EC 1.4.4.2). Catalysed by glycine cleavage system P protein (glycine dehydrogenase): GLDC (107306112).
2) [Protein]-S8-aminomethyldihydrolipoyllysine + Tetrahydrofolate <=> Dihydrolipoylprotein + 5,10-Methylenetetrahydrofolate + Ammonia (R04125, EC 2.1.2.10). Catalysed by glycine cleavage system T protein (aminomethyltransferase): AMT (107319594).
3) Dihydrolipoylprotein => Lipoylprotein. Dihydrolipoylprotein + NAD+ <=> Lipoylprotein + NADH + H+ (R03815, EC 1.8.1.4). Catalysed by dihydrolipoyl dehydrogenase: DLD.
4) From the substrate of step 2: Glycine + Tetrahydrofolate => Ammonia + 5,10-Methylenetetrahydrofolate. Glycine + Tetrahydrofolate + NAD+ <=> 5,10-Methylenetetrahydrofolate + Ammonia + CO2 + NADH + H+ (R01221, EC 1.4.1.27). Catalysed by glycine cleavage system P protein (glycine dehydrogenase): GLDC; dihydrolipoyl dehydrogenase: DLD; glycine cleavage system T protein (aminomethyltransferase): AMT; glycine cleavage system H protein: GCSH (107319384).

[Serine biosynthesis, glycerate-3P => serine (module M00020, complete in this genome)]
1) 3-Phospho-D-glycerate => 3-Phosphonooxypyruvate. 3-Phospho-D-glycerate + NAD+ <=> 3-Phosphonooxypyruvate + NADH + H+ (R01513, EC 1.1.1.95). Catalysed by D-3-phosphoglycerate dehydrogenase / 2-oxoglutarate reductase: PHGDH (107317107).
2) 3-Phosphonooxypyruvate => O-Phospho-L-serine. O-Phospho-L-serine + 2-Oxoglutarate <=> 3-Phosphonooxypyruvate + L-Glutamate (R04173, EC 2.6.1.52). Catalysed by phosphoserine aminotransferase: PSAT1 (107306236).
3) O-Phospho-L-serine => L-Serine. O-Phospho-L-serine + H2O <=> L-Serine + Orthophosphate (R00582, EC 3.1.3.3). Catalysed by phosphoserine phosphatase: PSPH (107322448).

[Propanoyl-CoA metabolism, propanoyl-CoA => succinyl-CoA (module M00741, complete in this genome)]
1) Propanoyl-CoA => (S)-Methylmalonyl-CoA. ATP + Propanoyl-CoA + HCO3- <=> ADP + Orthophosphate + (S)-Methylmalonyl-CoA (R01859, EC 6.4.1.3). Catalysed by propionyl-CoA carboxylase alpha subunit: PCCA (107307977); propionyl-CoA carboxylase beta subunit: PCCB (107317853).
2) (S)-Methylmalonyl-CoA => (R)-Methylmalonyl-CoA. (R)-Methylmalonyl-CoA <=> (S)-Methylmalonyl-CoA (R02765, EC 5.1.99.1). Catalysed by methylmalonyl-CoA/ethylmalonyl-CoA epimerase: MCEE (107318559).
3) (R)-Methylmalonyl-CoA <=> Succinyl-CoA (R00833, EC 5.4.99.2). Catalysed by methylmalonyl-CoA mutase: MMUT (107312447).

[Reductive pentose phosphate cycle (Calvin cycle) (module M00165, partly present)]
1) CO2 + D-Ribulose 1,5-bisphosphate => 3-Phospho-D-glycerate. Reaction R00024. No gene is listed for this step.
2) 3-Phospho-D-glycerate <=> 3-Phospho-D-glyceroyl phosphate. Reaction R01512 (PGK1), as in step 7 of module M00001.
3) 3-Phospho-D-glyceroyl phosphate <=> D-Glyceraldehyde 3-phosphate. Reaction R01061 (GAPDH), as in step 6 of module M00001.
4) D-Glyceraldehyde 3-phosphate <=> Glycerone phosphate. Reaction R01015 (TPI1), as in step 5 of module M00001.
5) D-Glyceraldehyde 3-phosphate + Glycerone phosphate <=> D-Fructose 1,6-bisphosphate. Reaction R01068 (ALDOB, 107307251, ALDOC), as in step 4 of module M00001.
6) D-Fructose 1,6-bisphosphate => D-Fructose 6-phosphate. D-Fructose 1,6-bisphosphate + H2O <=> D-Fructose 6-phosphate + Orthophosphate (R00762, EC 3.1.3.11). Catalysed by fructose-1,6-bisphosphatase I: FBP1 (107306278), 107306279.
7) D-Fructose 6-phosphate + D-Glyceraldehyde 3-phosphate <=> D-Erythrose 4-phosphate + D-Xylulose 5-phosphate. Reaction R01067 (TKT), as in step 8 of module M00004.
8) D-Erythrose 4-phosphate + Glycerone phosphate => Sedoheptulose 1,7-bisphosphate. Sedoheptulose 1,7-bisphosphate <=> Glycerone phosphate + D-Erythrose 4-phosphate (R01829, EC 4.1.2.13). Catalysed by fructose-bisphosphate aldolase, class I: ALDOB, 107307251, ALDOC.
9) From the product of step 7: D-Erythrose 4-phosphate + D-Fructose 6-phosphate <=> Sedoheptulose 7-phosphate + D-Glyceraldehyde 3-phosphate. Reaction R08575 (TALDO1), as in step 7 of module M00004.
10) From the product of step 8: Sedoheptulose 1,7-bisphosphate => Sedoheptulose 7-phosphate. Reaction R01845. No gene is listed for this step.
11) Sedoheptulose 7-phosphate + D-Glyceraldehyde 3-phosphate <=> D-Ribose 5-phosphate + D-Xylulose 5-phosphate. Reaction R01641 (TKT), as in step 6 of module M00004.
12) D-Ribose 5-phosphate <=> D-Ribulose 5-phosphate. Reaction R01056 (RPIA), as in step 5 of module M00004.
13) From the product of step 11: D-Xylulose 5-phosphate <=> D-Ribulose 5-phosphate. Reaction R01529 (RPE), as in step 4 of module M00004.
14) D-Ribulose 5-phosphate => D-Ribulose 1,5-bisphosphate. Reaction R01523. No gene is listed for this step.

[Photorespiration (module M00532, partly present)]
1) D-Ribulose 1,5-bisphosphate => 2-Phosphoglycolate + 3-Phospho-D-glycerate. Reaction R03140. No gene is listed for this step.
2) 2-Phosphoglycolate => Glycolate. 2-Phosphoglycolate + H2O <=> Glycolate + Orthophosphate (R01334, EC 3.1.3.18). Catalysed by phosphoglycolate phosphatase: PGP (107320724).
3) Glycolate + Oxygen <=> Glyoxylate + Hydrogen peroxide (R00475, EC 1.1.3.15). Catalysed by (S)-2-hydroxy-acid oxidase: HAO1 (107310954), HAO2 (107319376).
4) Hydrogen peroxide => Oxygen. 2 Hydrogen peroxide <=> Oxygen + 2 H2O (R00009, EC 1.11.1.6). Catalysed by catalase: CAT (107314403).
5) From the product of step 3: Glyoxylate + L-Glutamate => 2-Oxoglutarate + Glycine. Glycine + 2-Oxoglutarate <=> Glyoxylate + L-Glutamate (R00372, EC 2.6.1.44). Catalysed by alanine-glyoxylate transaminase / (R)-3-amino-2-methylpropionate-pyruvate transaminase: AGXT2 (107305776); alanine-glyoxylate transaminase / serine-glyoxylate transaminase / serine-pyruvate transaminase: AGXT (107318004).
Alternative to step 5: Glyoxylate => Glycine. L-Alanine + Glyoxylate <=> Pyruvate + Glycine (R00369, EC 2.6.1.44). Catalysed by alanine-glyoxylate transaminase / (R)-3-amino-2-methylpropionate-pyruvate transaminase: AGXT2; alanine-glyoxylate transaminase / serine-glyoxylate transaminase / serine-pyruvate transaminase: AGXT.
6) Glycine => L-Serine. 5,10-Methylenetetrahydrofolate + Glycine + H2O <=> Tetrahydrofolate + L-Serine (R00945, EC 2.1.2.1). Catalysed by glycine hydroxymethyltransferase: SHMT1 (107320580), SHMT2 (107325837).
7) L-Serine + Glyoxylate <=> Hydroxypyruvate + Glycine (R00588, EC 2.6.1.45). Catalysed by alanine-glyoxylate transaminase / serine-glyoxylate transaminase / serine-pyruvate transaminase: AGXT.
8) Hydroxypyruvate => D-Glycerate. Reaction R01388 or R01392. No gene is listed for this step.
9) D-Glycerate => 3-Phospho-D-glycerate. Reaction R01514. No gene is listed for this step.
10) From the product of step 7: Glycine => Ammonia. Reaction R01221 (GLDC, DLD, AMT, GCSH), as in step 4 of module M00621.

[Malonate semialdehyde pathway, propanoyl-CoA => acetyl-CoA (module M00013, partly present)]
1) Propanoyl-CoA => Propenoyl-CoA. Electron-transferring flavoprotein + Propanoyl-CoA <=> Reduced electron-transferring flavoprotein + Propenoyl-CoA (R04432, EC 1.3.8.1). Catalysed by butyryl-CoA dehydrogenase: ACADS (107321246). Alternatively: Propanoyl-CoA + Oxygen <=> Propenoyl-CoA + Hydrogen peroxide (R12356, EC 1.3.3.6). Catalysed by acyl-CoA oxidase: ACOX3 (107313952), ACOX1 (107322018).
2) Propenoyl-CoA => 3-Hydroxypropionyl-CoA. 3-Hydroxypropionyl-CoA <=> Propenoyl-CoA + H2O (R03045, EC 4.2.1.17). Catalysed by enoyl-CoA hydratase: ECHS1 (107315631).
3) 3-Hydroxypropionyl-CoA => 3-Hydroxypropanoate. 3-Hydroxypropanoate + CoA <=> 3-Hydroxypropionyl-CoA + H2O (R03158, EC 3.1.2.4). Catalysed by 3-hydroxyisobutyryl-CoA hydrolase: HIBCH (107316427).
4) 3-Hydroxypropanoate => 3-Oxopropanoate. Reaction R01608. No gene is listed for this step.
5) 3-Oxopropanoate => Acetyl-CoA. 3-Oxopropanoate + CoA + NAD+ <=> Acetyl-CoA + CO2 + NADH + H+ (R00705, EC 1.2.1.18, 1.2.1.27). Catalysed by malonate-semialdehyde dehydrogenase (acetylating) / methylmalonate-semialdehyde dehydrogenase: ALDH6A1 (107315083). Alternatively: 3-Oxopropanoate + CoA + NADP+ <=> Acetyl-CoA + CO2 + NADPH + H+ (R00706, EC 1.2.1.18). Catalysed by malonate-semialdehyde dehydrogenase (acetylating) / methylmalonate-semialdehyde dehydrogenase: ALDH6A1.

[C4-dicarboxylic acid cycle, NAD - malic enzyme type (module M00171, partly present)]
1) Phosphoenolpyruvate => Oxaloacetate. Reaction R00345. No gene is listed for this step.
2) Oxaloacetate <=> L-Aspartate. L-Aspartate + 2-Oxoglutarate <=> Oxaloacetate + L-Glutamate (R00355, EC 2.6.1.1). Catalysed by aspartate aminotransferase, cytoplasmic: GOT1 (107316032); aspartate aminotransferase, mitochondrial: GOT2 (107319061).
3) L-Aspartate <=> Oxaloacetate. Reaction R00355 (GOT1, GOT2), as in step 2 of module M00171.
4) Oxaloacetate <=> (S)-Malate. Reaction R00342 (MDH1, MDH2), as in step 10 of module M00009.
5) (S)-Malate <=> Pyruvate. (S)-Malate + NAD+ <=> Pyruvate + CO2 + NADH + H+ (R00214, EC 1.1.1.38). Catalysed by malate dehydrogenase (oxaloacetate-decarboxylating): ME2 (107307001).
6) Pyruvate <=> L-Alanine. L-Alanine + 2-Oxoglutarate <=> Pyruvate + L-Glutamate (R00258, EC 2.6.1.2). Catalysed by alanine transaminase: GPT2 (107319277).
7) L-Alanine <=> Pyruvate. Reaction R00258 (GPT2), as in step 6 of module M00171.
8) Pyruvate => Phosphoenolpyruvate. Reaction R00206. No gene is listed for this step.

[Further reactions]
Crotonoyl-CoA <=> (S)-3-Hydroxybutanoyl-CoA. (S)-3-Hydroxybutanoyl-CoA <=> Crotonoyl-CoA + H2O (R03026, EC 4.2.1.17). Catalysed by enoyl-CoA hydratase: ECHS1.
Acetoacetyl-CoA <=> Acetyl-CoA. 2 Acetyl-CoA <=> CoA + Acetoacetyl-CoA (R00238, EC 2.3.1.9). Catalysed by acetyl-CoA C-acetyltransferase: ACAT1 (107308371), ACAT2 (107311511).
(2S)-Ethylmalonyl-CoA <=> (2R)-Ethylmalonyl-CoA (R09979, EC 5.1.99.1). Catalysed by methylmalonyl-CoA/ethylmalonyl-CoA epimerase: MCEE.
Pyruvate => Oxaloacetate. ATP + Pyruvate + HCO3- <=> ADP + Orthophosphate + Oxaloacetate (R00344, EC 6.4.1.1). Catalysed by pyruvate carboxylase: PC (107322892).
D-Glycerate => 2-Phospho-D-glycerate. D-Glycerate + ATP <=> 2-Phospho-D-glycerate + ADP (R08572, EC 2.7.1.165). Catalysed by glycerate 2-kinase: GLYCTK (107319620).
Acetate => Acetyl-CoA. ATP + Acetate + CoA <=> AMP + Diphosphate + Acetyl-CoA (R00235, EC 6.2.1.1). Catalysed by acetyl-CoA synthetase: ACSS1 (107310958), 107315148, ACSS2 (107322850).
Glycerone => Glycerone phosphate. ATP + Glycerone <=> ADP + Glycerone phosphate (R01011, EC 2.7.1.29). Catalysed by triose/dihydroxyacetone kinase / FAD-AMP lyase (cyclizing): TKFC (107314198).
(S)-Malate <=> Pyruvate + CO2. (S)-Malate + NADP+ <=> Pyruvate + CO2 + NADPH + H+ (R00216, EC 1.1.1.40). Catalysed by malate dehydrogenase (oxaloacetate-decarboxylating)(NADP+): ME3 (107308475), ME1 (107311991).
D-Ribose 5-phosphate <=> 5-Phospho-alpha-D-ribose 1-diphosphate. ATP + D-Ribose 5-phosphate <=> AMP + 5-Phospho-alpha-D-ribose 1-diphosphate (R01049, EC 2.7.6.1). Catalysed by ribose-phosphate pyrophosphokinase: PRPS1 (107312568), PRPS2 (107325904).
2-Oxoglutarate <=> L-Glutamate. L-Glutamate + NADP+ + H2O <=> 2-Oxoglutarate + Ammonia + NADPH + H+ (R00248, EC 1.4.1.3). Catalysed by glutamate dehydrogenase (NAD(P)+): GLUD1 (107315563).
Pyruvate => Acetyl-CoA. Pyruvate + CoA + NAD+ <=> Acetyl-CoA + CO2 + NADH + H+ (R00209, EC 1.2.1.104). Catalysed by pyruvate dehydrogenase E1 component subunit alpha: PDHA1 (107325438); pyruvate dehydrogenase E1 component subunit beta: PDHB (107319788); dihydrolipoyl dehydrogenase: DLD; pyruvate dehydrogenase E2 component (dihydrolipoyllysine-residue acetyltransferase): DLAT (107324118).
Butanoyl-CoA => Crotonoyl-CoA. Butanoyl-CoA + FAD <=> FADH2 + Crotonoyl-CoA (R01175, EC 1.3.3.6, 1.3.8.1). Catalysed by acyl-CoA oxidase: ACOX3, ACOX1; butyryl-CoA dehydrogenase: ACADS.
2-Oxoglutarate => Succinyl-CoA. 2-Oxoglutarate + CoA + NAD+ <=> Succinyl-CoA + CO2 + NADH + H+ (R08549, EC 1.2.1.105). Catalysed by 2-oxoglutarate dehydrogenase E1 component: OGDHL, OGDH; dihydrolipoyl dehydrogenase: DLD; 2-oxoglutarate dehydrogenase E2 component (dihydrolipoamide succinyltransferase): DLST.
alpha-D-Glucose 6-phosphate <=> beta-D-Fructose 6-phosphate (R02740, EC 5.3.1.9). Catalysed by glucose-6-phosphate isomerase: GPI.
L-Serine => Ammonia + Pyruvate. L-Serine <=> Pyruvate + Ammonia (R00220, EC 4.3.1.17, 4.3.1.19). Catalysed by threonine dehydratase: 107315602; L-serine/L-threonine ammonia-lyase: SDSL (107321513).
Ammonia => Carbamoyl phosphate. 2 ATP + Ammonia + CO2 + H2O <=> 2 ADP + Orthophosphate + Carbamoyl phosphate (R00149, EC 6.3.4.16). Catalysed by carbamoyl-phosphate synthase (ammonia): CPS1 (107316483).
D-Gluconic acid => 6-Phospho-D-gluconate. ATP + D-Gluconic acid <=> ADP + 6-Phospho-D-gluconate (R01737, EC 2.7.1.12). Catalysed by gluconokinase: IDNK (107306252).
Formaldehyde => Formate. S-Formylglutathione + H2O <=> Formate + Glutathione (R00527, EC 3.1.2.12). Catalysed by S-formylglutathione hydrolase: ESD (107308143).
Formaldehyde => Formate. S-(Hydroxymethyl)glutathione + NAD+ <=> S-Formylglutathione + NADH + H+ (R06983, EC 1.1.1.284). Catalysed by S-(hydroxymethyl)glutathione dehydrogenase / alcohol dehydrogenase: 107313656.
D-Glucono-1,5-lactone => D-Gluconic acid. D-Glucono-1,5-lactone + H2O <=> D-Gluconic acid (R01519, EC 3.1.1.17). Catalysed by gluconolactonase: 107307715, 107307805.

[Modules complete in this genome]
Serine biosynthesis, glycerate-3P => serine (M00020)
Citrate cycle, first carbon oxidation, oxaloacetate => 2-oxoglutarate (M00010)
Citrate cycle, second carbon oxidation, 2-oxoglutarate => oxaloacetate (M00011)
Glycolysis, core module involving three-carbon compounds (M00002)
Pentose phosphate pathway (Pentose phosphate cycle) (M00004)
PRPP biosynthesis, ribose-5P => PRPP (M00005)
Pentose phosphate pathway, oxidative phase, glucose-6P => ribulose-5P (M00006)
Glycolysis (Embden-Meyerhof pathway), glucose => pyruvate (M00001)
Pentose phosphate pathway, non-oxidative phase, fructose-6P => ribose-5P (M00007)
Citrate cycle (TCA cycle, Krebs cycle) (M00009)
Propanoyl-CoA metabolism, propanoyl-CoA => succinyl-CoA (M00741)
Glycine cleavage system (M00621)
Pyruvate oxidation, pyruvate => acetyl-CoA (M00307)
